BPE_RA8 (Devlin-Moyer/macaw): lipid IVA biosynthesis
Organism: an organism or community that the file does not name
6 reactions and 6 genes.

1. UDP-N-acetylglucosamine acyltransferase (UDPNACETYLGLUCOSAMACYLTRANS-RXN), EC 2.3.1.129
   HMA + UDP-N-acetyl-alpha-D-glucosamine -> Acyl carrier protein + UDP-3-O-[(3R)-3-hydroxymyristoyl]-N-acetyl-alpha-D-glucosamine  (system)
   Genes: BP1431

2. UDP-3-O-acyl-N-acetylglucosamine deacetylase (UDPACYLGLCNACDEACETYL-RXN), EC 3.5.1.108
   UDP-3-O-[(3R)-3-hydroxymyristoyl]-N-acetyl-alpha-D-glucosamine + H2O -> acetate + UDP-3-O-(3-hydroxymyristoyl)-alpha-D-glucosamine  (system)
   Genes: BP3017

3. UDP-3-O-(3-hydroxymyristoyl)glucosamine N-acyltransferase (UDPHYDROXYMYRGLUCOSAMNACETYLTRANS-RXN), EC 2.3.1.191
   HMA + UDP-3-O-(3-hydroxymyristoyl)-alpha-D-glucosamine -> Acyl carrier protein + UDP-2-N,3-O-bis[(3R)-3-hydroxytetradecanoyl]-alpha-D-glucosamine + H+  (system)
   Genes: BP1429

4. UDP-2,3-diacylglucosamine diphosphatase (LIPIDXSYNTHESIS-RXN), EC 3.6.1.54
   UDP-2-N,3-O-bis[(3R)-3-hydroxytetradecanoyl]-alpha-D-glucosamine + H2O -> lipid X + 2 H+ + UMP  (system)
   Genes: BP1905

5. lipid A disaccharide synthase (LIPIDADISACCHARIDESYNTH-RXN), EC 2.4.1.182
   lipid X + UDP-2-N,3-O-bis[(3R)-3-hydroxytetradecanoyl]-alpha-D-glucosamine -> lipid A disaccharide + H+ + UDP  (system)
   Genes: BP1432

6. tetraacyldisaccharide 4'-kinase (TETRAACYLDISACC4KIN-RXN), EC 2.7.1.130
   ATP + lipid A disaccharide -> ADP + lipid IVA + H+  (system)
   Genes: BP2766